Path2Models BMID000000140593: Pentose and glucuronate interconversions
Organism: Pusillimonas sp. (strain T7-7)
4 reactions and 7 genes.
The model assigns no subsystems; reactions are grouped by the KEGG pathway of their KEGG reaction, so a group may be only a fragment of its pathway. Arrows are two-way because the pipeline did not curate directions.

reaction | equation | compartment | EC | gene rule | PMID
MNXR4653_i: D-Ribulose-5-phosphate 3-epimerase | D-xylulose 5-phosphate(2-) ⇌ D-ribulose 5-phosphate(2-) | intracellular | 5.1.3.1 | PT7_2531 | -
MNXR37123_i: UTP:alpha-D-glucose-1-phosphate uridylyltransferase | H(+) + diphosphate(3-) + UDP-D-glucose(2-) ⇌ H(+) + UTP (3-) + alpha-D-glucose 1-phosphate(2-) | intracellular | 2.7.7.9 | PT7_3252 | -
MNXR24865_i: UDP-glucose:NAD+ 6-oxidoreductase | H2O + UDP-D-glucose(2-) + 2 NAD(+) ⇌ 3 H(+) + 2 NADH(2-) + UDP-alpha-D-glucuronate(3-) | intracellular | 1.1.1.22 | PT7_0556 | -
MNXR5727_i: 2,5-dioxopentanoate:NADP+ 5-oxidoreductase | H2O + NADP(+) + 2,5-dioxopentanoate ⇌ 2 H(+) + 2-oxoglutarate + NADPH | intracellular | 1.2.1.-, 1.2.1.26, 1.2.1.3 | PT7_1581 or PT7_1592 or PT7_1603 or PT7_2456 | -

Genes: PT7_2531, PT7_3252, PT7_0556, PT7_1581, PT7_1592, PT7_1603, PT7_2456